Pathway: Microbial metabolism in diverse environments - Desulfofundulus kuznetsovii (part 1 of 2)
KEGG pathway dku01120
Organism: Desulfofundulus kuznetsovii (Prokaryotes > Bacteria > Clostridia > Desulfofundulus)
Derived from the reference map by orthology, which does not show that the pathway is active here.
Class: Pathway map

[Pentose phosphate pathway, non-oxidative phase, fructose-6P => ribose-5P (module M00007, complete in this genome)]
1) D-Fructose 6-phosphate + D-Glyceraldehyde 3-phosphate <=> D-Erythrose 4-phosphate + D-Xylulose 5-phosphate (R01067, EC 2.2.1.1). Catalysed by transketolase: Desku_3320, Desku_3321.
2) D-Erythrose 4-phosphate + D-Fructose 6-phosphate <=> Sedoheptulose 7-phosphate + D-Glyceraldehyde 3-phosphate. Sedoheptulose 7-phosphate + D-Glyceraldehyde 3-phosphate <=> D-Erythrose 4-phosphate + D-Fructose 6-phosphate (R08575, EC 2.2.1.2). Catalysed by transaldolase: Desku_3460.
3) Sedoheptulose 7-phosphate + D-Glyceraldehyde 3-phosphate <=> D-Ribose 5-phosphate + D-Xylulose 5-phosphate (R01641, EC 2.2.1.1). Catalysed by transketolase: Desku_3320, Desku_3321.
4) D-Xylulose 5-phosphate <=> D-Ribulose 5-phosphate. D-Ribulose 5-phosphate <=> D-Xylulose 5-phosphate (R01529, EC 5.1.3.1). Catalysed by ribulose-phosphate 3-epimerase: Desku_1324.
5) D-Ribulose 5-phosphate <=> D-Ribose 5-phosphate. D-Ribose 5-phosphate <=> D-Ribulose 5-phosphate (R01056, EC 5.3.1.6). Catalysed by ribose 5-phosphate isomerase B: Desku_3439.

[Reductive pentose phosphate cycle (Calvin cycle) (module M00165, partly present)]
1) CO2 + D-Ribulose 1,5-bisphosphate <=> 3-Phospho-D-glycerate. Reaction R00024. No gene is listed for this step.
2) 3-Phospho-D-glycerate <=> 3-Phospho-D-glyceroyl phosphate. ATP + 3-Phospho-D-glycerate <=> ADP + 3-Phospho-D-glyceroyl phosphate (R01512, EC 2.7.2.3). Catalysed by phosphoglycerate kinase: Desku_3294.
3) 3-Phospho-D-glyceroyl phosphate <=> D-Glyceraldehyde 3-phosphate. D-Glyceraldehyde 3-phosphate + Orthophosphate + NAD+ <=> 3-Phospho-D-glyceroyl phosphate + NADH + H+ (R01061, EC 1.2.1.12). Catalysed by glyceraldehyde 3-phosphate dehydrogenase (phosphorylating): Desku_1474, Desku_3295.
4) D-Glyceraldehyde 3-phosphate <=> Glycerone phosphate (R01015, EC 5.3.1.1). Catalysed by triosephosphate isomerase (TIM): Desku_3293.
5) D-Glyceraldehyde 3-phosphate + Glycerone phosphate <=> D-Fructose 1,6-bisphosphate. D-Fructose 1,6-bisphosphate <=> Glycerone phosphate + D-Glyceraldehyde 3-phosphate (R01068, EC 4.1.2.13). Catalysed by fructose 1,6-bisphosphate aldolase/phosphatase: Desku_1004; fructose-bisphosphate aldolase, class II: Desku_3461.
6) D-Fructose 1,6-bisphosphate <=> D-Fructose 6-phosphate. D-Fructose 1,6-bisphosphate + H2O <=> D-Fructose 6-phosphate + Orthophosphate (R00762, EC 3.1.3.11). Catalysed by fructose 1,6-bisphosphate aldolase/phosphatase: Desku_1004.
7) D-Fructose 6-phosphate + D-Glyceraldehyde 3-phosphate <=> D-Erythrose 4-phosphate + D-Xylulose 5-phosphate. Reaction R01067 (Desku_3320, Desku_3321), as in step 1 of module M00007.
8) D-Erythrose 4-phosphate + Glycerone phosphate <=> Sedoheptulose 1,7-bisphosphate. Sedoheptulose 1,7-bisphosphate <=> Glycerone phosphate + D-Erythrose 4-phosphate (R01829, EC 4.1.2.13). Catalysed by fructose-bisphosphate aldolase, class II: Desku_3461.
9) From the product of step 7: D-Erythrose 4-phosphate + D-Fructose 6-phosphate <=> Sedoheptulose 7-phosphate + D-Glyceraldehyde 3-phosphate. Reaction R08575 (Desku_3460), as in step 2 of module M00007.
10) From the product of step 8: Sedoheptulose 1,7-bisphosphate <=> Sedoheptulose 7-phosphate. Reaction R01845. No gene is listed for this step.
11) Sedoheptulose 7-phosphate + D-Glyceraldehyde 3-phosphate <=> D-Ribose 5-phosphate + D-Xylulose 5-phosphate. Reaction R01641 (Desku_3320, Desku_3321), as in step 3 of module M00007.
12) D-Ribose 5-phosphate <=> D-Ribulose 5-phosphate. Reaction R01056 (Desku_3439), as in step 5 of module M00007.
13) From the product of step 11: D-Xylulose 5-phosphate <=> D-Ribulose 5-phosphate. Reaction R01529 (Desku_1324), as in step 4 of module M00007.
14) D-Ribulose 5-phosphate <=> D-Ribulose 1,5-bisphosphate. Reaction R01523. No gene is listed for this step.

[Reductive citrate cycle (Arnon-Buchanan cycle) (module M00173, partly present)]
1) Acetyl-CoA <=> Pyruvate. 2 Reduced ferredoxin + Acetyl-CoA + CO2 + 2 H+ <=> 2 Oxidized ferredoxin + Pyruvate + CoA (R01196, EC 1.2.7.11). Catalysed by 2-oxoglutarate/2-oxoacid ferredoxin oxidoreductase subunit alpha: Desku_0030, Desku_1913, Desku_3132; 2-oxoglutarate/2-oxoacid ferredoxin oxidoreductase subunit beta: Desku_0031, Desku_1531, Desku_1912, Desku_3131.
2) Pyruvate <=> Phosphoenolpyruvate. ATP + Pyruvate + Orthophosphate <=> AMP + Phosphoenolpyruvate + Diphosphate (R00206, EC 2.7.9.1). Catalysed by pyruvate, orthophosphate dikinase: Desku_2615.
3) Phosphoenolpyruvate <=> Oxaloacetate. Reaction R00345. No gene is listed for this step.
4) Oxaloacetate <=> (S)-Malate. (S)-Malate + NAD+ <=> Oxaloacetate + NADH + H+ (R00342, EC 1.1.1.37). Catalysed by malate dehydrogenase: Desku_1368.
5) (S)-Malate <=> Fumarate. (S)-Malate <=> Fumarate + H2O (R01082, EC 4.2.1.2). Catalysed by fumarate hydratase subunit alpha: Desku_1358, Desku_3104, Desku_3251; fumarate hydratase subunit beta: Desku_1359, Desku_3105.
6) Fumarate <=> Succinate. Quinone + Succinate <=> Hydroquinone + Fumarate (R02164, EC 1.3.5.1). Catalysed by succinate dehydrogenase flavoprotein subunit: Desku_0435; succinate dehydrogenase flavoprotein subunit: Desku_3246; succinate dehydrogenase iron-sulfur subunit: Desku_3247; succinate dehydrogenase cytochrome b subunit: Desku_3249; succinate dehydrogenase membrane anchor subunit: Desku_3248; succinate dehydrogenase iron-sulfur subunit: Desku_0434; succinate dehydrogenase subunit C: Desku_0436.
7) Succinate <=> Succinyl-CoA. ATP + Succinate + CoA <=> ADP + Orthophosphate + Succinyl-CoA (R00405, EC 6.2.1.5). Catalysed by succinyl-CoA synthetase alpha subunit: Desku_1350, Desku_1361, Desku_3109; succinyl-CoA synthetase beta subunit: Desku_1360, Desku_3111.
8) Succinyl-CoA <=> 2-Oxoglutarate. 2 Reduced ferredoxin + Succinyl-CoA + CO2 + 2 H+ <=> 2 Oxidized ferredoxin + 2-Oxoglutarate + CoA (R01197, EC 1.2.7.11, 1.2.7.3). Catalysed by 2-oxoglutarate/2-oxoacid ferredoxin oxidoreductase subunit alpha: Desku_0030, Desku_1913, Desku_3132; 2-oxoglutarate/2-oxoacid ferredoxin oxidoreductase subunit beta: Desku_0031, Desku_1531, Desku_1912, Desku_3131; 2-oxoglutarate ferredoxin oxidoreductase subunit delta: Desku_0033, Desku_1914, Desku_3133; 2-oxoglutarate ferredoxin oxidoreductase subunit gamma: Desku_0032, Desku_1911, Desku_3130.
9) 2-Oxoglutarate <=> Isocitrate. Reaction R00267. No gene is listed for this step.
10) Isocitrate <=> cis-Aconitate. Reaction R01900. No gene is listed for this step.
11) cis-Aconitate <=> Citrate. Reaction R01325. No gene is listed for this step.
12) Citrate <=> (3S)-Citryl-CoA. ATP + Citrate + CoA <=> ADP + Orthophosphate + (3S)-Citryl-CoA (R01322, EC 6.2.1.18). Catalysed by citryl-CoA synthetase large subunit: Desku_1349.
13) (3S)-Citryl-CoA <=> Oxaloacetate + Acetyl-CoA. Reaction R00354. No gene is listed for this step.

[Pentose phosphate pathway (Pentose phosphate cycle) (module M00004, partly present)]
1) beta-D-Glucose 6-phosphate <=> D-Glucono-1,5-lactone 6-phosphate. Reaction R02736 or R10907. No gene is listed for this step.
2) D-Glucono-1,5-lactone 6-phosphate <=> 6-Phospho-D-gluconate. Reaction R02035. No gene is listed for this step.
3) 6-Phospho-D-gluconate <=> D-Ribulose 5-phosphate. Reaction R01528 or R10221. No gene is listed for this step.
4) D-Ribulose 5-phosphate <=> D-Xylulose 5-phosphate. Reaction R01529 (Desku_1324), as in step 4 of module M00007.
5) From the product of step 3: D-Ribulose 5-phosphate <=> D-Ribose 5-phosphate. Reaction R01056 (Desku_3439), as in step 5 of module M00007.
6) D-Ribose 5-phosphate + D-Xylulose 5-phosphate <=> Sedoheptulose 7-phosphate + D-Glyceraldehyde 3-phosphate. Reaction R01641 (Desku_3320, Desku_3321), as in step 3 of module M00007.
7) Sedoheptulose 7-phosphate + D-Glyceraldehyde 3-phosphate <=> D-Erythrose 4-phosphate + D-Fructose 6-phosphate. Reaction R08575 (Desku_3460), as in step 2 of module M00007.
8) D-Erythrose 4-phosphate + D-Xylulose 5-phosphate <=> D-Fructose 6-phosphate + D-Glyceraldehyde 3-phosphate. Reaction R01067 (Desku_3320, Desku_3321), as in step 1 of module M00007.
9) D-Fructose 6-phosphate <=> alpha-D-Glucose 6-phosphate. alpha-D-Glucose 6-phosphate <=> D-Fructose 6-phosphate (R13199, EC 5.3.1.9). Catalysed by glucose/mannose-6-phosphate isomerase: Desku_3301.
10) alpha-D-Glucose 6-phosphate <=> beta-D-Glucose 6-phosphate (R02739, EC 5.3.1.9). Catalysed by glucose/mannose-6-phosphate isomerase: Desku_3301.

[Reductive acetyl-CoA pathway (Wood-Ljungdahl pathway) (module M00377, partly present)]
1) CO2 <=> CO. CO + H2O + 2 Oxidized ferredoxin <=> CO2 + 2 Reduced ferredoxin + 2 H+ (R07157, EC 1.2.7.4). Catalysed by anaerobic carbon-monoxide dehydrogenase iron sulfur subunit: Desku_0532, Desku_0620, Desku_2786; anaerobic carbon-monoxide dehydrogenase catalytic subunit: Desku_1492, Desku_2150, Desku_2787.
2) From the substrate of step 1: CO2 <=> Formate. Reaction R00134 or R12754. No gene is listed for this step.
3) Formate + Tetrahydrofolate <=> 10-Formyltetrahydrofolate. Tetrahydrofolate + Formate + ATP <=> ADP + Orthophosphate + 10-Formyltetrahydrofolate (R00943, EC 6.3.4.3). Catalysed by formate--tetrahydrofolate ligase: Desku_0216.
4) 10-Formyltetrahydrofolate <=> 5,10-Methenyltetrahydrofolate. 5,10-Methenyltetrahydrofolate + H2O <=> 10-Formyltetrahydrofolate + H+ (R01655, EC 3.5.4.9). Catalysed by methylenetetrahydrofolate dehydrogenase (NADP+) / methenyltetrahydrofolate cyclohydrolase: Desku_1934.
5) 5,10-Methenyltetrahydrofolate <=> 5,10-Methylenetetrahydrofolate. 5,10-Methylenetetrahydrofolate + NADP+ <=> 5,10-Methenyltetrahydrofolate + NADPH (R01220, EC 1.5.1.5). Catalysed by methylenetetrahydrofolate dehydrogenase (NADP+) / methenyltetrahydrofolate cyclohydrolase: Desku_1934.
6) 5,10-Methylenetetrahydrofolate <=> 5-Methyltetrahydrofolate. 5-Methyltetrahydrofolate + NAD+ <=> 5,10-Methylenetetrahydrofolate + NADH + H+ (R07168, EC 1.5.1.54). Catalysed by methylenetetrahydrofolate reductase (NADH): Desku_1475.
7) CO + 5-Methyltetrahydrofolate <=> Tetrahydrofolate + Acetyl-CoA. 5-Methyltetrahydrofolate + Co(I) corrinoid protein + H+ <=> Methyl-Co(III) corrinoid protein + Tetrahydrofolate (R02289, EC 2.1.1.258). Catalysed by 5-methyltetrahydrofolate corrinoid/iron sulfur protein methyltransferase: Desku_1487, Desku_2712. Then: Acetyl-CoA + Co(I) corrinoid protein + H+ <=> CO + Methyl-Co(III) corrinoid protein + CoA (R08433, EC 2.3.1.169). Catalysed by acetyl-CoA synthase: Desku_1491, Desku_2149. Alternatively: Tetrahydrofolate + Acetyl-CoA <=> 5-Methyltetrahydrofolate + CoA + CO (R10243, EC 2.1.1.258, 2.3.1.169). Catalysed by acetyl-CoA decarbonylase/synthase, CODH/ACS complex subunit delta: Desku_1488; acetyl-CoA decarbonylase/synthase, CODH/ACS complex subunit gamma: Desku_1490; acetyl-CoA synthase: Desku_1491, Desku_2149; 5-methyltetrahydrofolate corrinoid/iron sulfur protein methyltransferase: Desku_1487, Desku_2712.

[Methanogenesis, methylamine/dimethylamine/trimethylamine => methane (module M00563, partly present)]
1) Methylamine <=> 2-(Methylthio)ethanesulfonate. Reaction R09998. No gene is listed for this step.
2) New starting compound: Dimethylamine <=> 2-(Methylthio)ethanesulfonate. Dimethylamine + Coenzyme M <=> 2-(Methylthio)ethanesulfonate + Methylamine (R09999, EC 2.1.1.247, 2.1.1.249). Catalysed by dimethylamine corrinoid protein: Desku_0048, Desku_0056.
3) New starting compound: Trimethylamine <=> 2-(Methylthio)ethanesulfonate. Trimethylamine + Coenzyme M <=> 2-(Methylthio)ethanesulfonate + Dimethylamine (R09124, EC 2.1.1.247, 2.1.1.250). Catalysed by trimethylamine corrinoid protein: Desku_0049.
4) 2-(Methylthio)ethanesulfonate + Coenzyme B <=> Methane + Coenzyme M 7-mercaptoheptanoylthreonine-phosphate heterodisulfide. Reaction R04541. No gene is listed for this step.
5) Coenzyme M 7-mercaptoheptanoylthreonine-phosphate heterodisulfide <=> Coenzyme B. Coenzyme B + Coenzyme M + 2 Oxidized ferredoxin <=> Coenzyme M 7-mercaptoheptanoylthreonine-phosphate heterodisulfide + 2 Reduced ferredoxin + 2 H+ (R11931, EC 1.8.7.3). Catalysed by heterodisulfide reductase subunit A2: Desku_0187, Desku_0188, Desku_1434, Desku_1478, Desku_1486; heterodisulfide reductase subunit B2: Desku_0192, Desku_1435, Desku_1484, Desku_1501, Desku_3101, Desku_3118; heterodisulfide reductase subunit C2: Desku_1436, Desku_1485, Desku_1502, Desku_3102, Desku_3119. Alternatively: Coenzyme B + Coenzyme M + 2 Coenzyme F420 + 2 Reduced ferredoxin + 2 H+ <=> Coenzyme M 7-mercaptoheptanoylthreonine-phosphate heterodisulfide + 2 Reduced coenzyme F420 + 2 Oxidized ferredoxin (R11928, EC 1.8.98.4). Catalysed by heterodisulfide reductase subunit A2: Desku_0187, Desku_0188, Desku_1434, Desku_1478, Desku_1486; heterodisulfide reductase subunit B2: Desku_0192, Desku_1435, Desku_1484, Desku_1501, Desku_3101, Desku_3118; heterodisulfide reductase subunit C2: Desku_1436, Desku_1485, Desku_1502, Desku_3102, Desku_3119. Alternatively: Coenzyme B + Coenzyme M + 2 Reduced ferredoxin + 2 H+ <=> Coenzyme M 7-mercaptoheptanoylthreonine-phosphate heterodisulfide + 2 Oxidized ferredoxin + 2 Hydrogen (R11943, EC 1.8.98.5). Catalysed by heterodisulfide reductase subunit A2: Desku_0187, Desku_0188, Desku_1434, Desku_1478, Desku_1486; heterodisulfide reductase subunit B2: Desku_0192, Desku_1435, Desku_1484, Desku_1501, Desku_3101, Desku_3118; heterodisulfide reductase subunit C2: Desku_1436, Desku_1485, Desku_1502, Desku_3102, Desku_3119; F420-non-reducing hydrogenase iron-sulfur subunit: Desku_0189, Desku_1433, Desku_1477, Desku_1483. Alternatively: Coenzyme B + Coenzyme M + 2 Reduced ferredoxin + 2 CO2 + 2 H+ <=> Coenzyme M 7-mercaptoheptanoylthreonine-phosphate heterodisulfide + 2 Oxidized ferredoxin + 2 Formate (R11944, EC 1.8.98.6). Catalysed by formate dehydrogenase (coenzyme F420) beta subunit: Desku_0190, Desku_1432, Desku_1482; heterodisulfide reductase subunit A2: Desku_0187, Desku_0188, Desku_1434, Desku_1478, Desku_1486; heterodisulfide reductase subunit B2: Desku_0192, Desku_1435, Desku_1484, Desku_1501, Desku_3101, Desku_3118; heterodisulfide reductase subunit C2: Desku_1436, Desku_1485, Desku_1502, Desku_3102, Desku_3119; F420-non-reducing hydrogenase iron-sulfur subunit: Desku_0189, Desku_1433, Desku_1477, Desku_1483.

[Galacturonate degradation, bacteria, galacturonate => pyruvate + glyceraldehyde-3P (module M00631, partly present)]
1) D-Galacturonate <=> D-Tagaturonate. Reaction R01983. No gene is listed for this step.
2) D-Tagaturonate <=> D-Altronate. D-Altronate + NAD+ <=> D-Tagaturonate + NADH + H+ (R02555, EC 1.1.1.58). Catalysed by tagaturonate reductase: Desku_1642.
3) D-Altronate <=> 2-Dehydro-3-deoxy-D-gluconate. D-Altronate <=> 2-Dehydro-3-deoxy-D-gluconate + H2O (R01540, EC 4.2.1.7). Catalysed by altronate hydrolase: Desku_1643; altronate dehydratase large subunit: Desku_3255.
4) 2-Dehydro-3-deoxy-D-gluconate <=> 2-Dehydro-3-deoxy-6-phospho-D-gluconate. ATP + 2-Dehydro-3-deoxy-D-gluconate <=> ADP + 2-Dehydro-3-deoxy-6-phospho-D-gluconate (R01541, EC 2.7.1.45). Catalysed by 2-dehydro-3-deoxygluconokinase: Desku_1630.
5) 2-Dehydro-3-deoxy-6-phospho-D-gluconate <=> Pyruvate + D-Glyceraldehyde 3-phosphate. 2-Dehydro-3-deoxy-6-phospho-D-gluconate <=> D-Glyceraldehyde 3-phosphate + Pyruvate (R05605, EC 4.1.2.14). Catalysed by 2-dehydro-3-deoxyphosphogluconate aldolase / (4S)-4-hydroxy-2-oxoglutarate aldolase: Desku_1631.

[Dissimilatory sulfate reduction, sulfate => H2S (module M00596, partly present)]
1) Sulfate <=> Adenylyl sulfate. ATP + Sulfate <=> Diphosphate + Adenylyl sulfate (R00529, EC 2.7.7.4). Catalysed by sulfate adenylyltransferase: Desku_1071.
2) Adenylyl sulfate <=> Sulfite. AMP + Sulfite + FAD <=> Adenylyl sulfate + FADH2 (R08553, EC 1.8.99.2). Catalysed by adenylylsulfate reductase, subunit A: Desku_1074, Desku_1951; adenylylsulfate reductase, subunit B: Desku_1073, Desku_1950.
3) Sulfite <=> Protein-trisulfide. Protein-trisulfide + NAD+ + 3 H2O <=> Protein dithiol + Sulfite + NADH + H+ (R00861, EC 1.8.1.22). Catalysed by dissimilatory sulfite reductase alpha subunit: Desku_3493; dissimilatory sulfite reductase beta subunit: Desku_3492.
4) Protein-trisulfide <=> Hydrogen sulfide. Hydrogen sulfide + Protein dithiol + 2 p-Benzoquinone <=> Protein-trisulfide + 2 Hydroquinone (R13227, EC 1.8.5.10). Catalysed by [DsrC]-trisulfide reductase subunit M: Desku_3487; [DsrC]-trisulfide reductase subunit K: Desku_3486.

[Coenzyme M biosynthesis (module M00358, partly present)]
1) Phosphoenolpyruvate <=> (2R)-O-Phospho-3-sulfolactate. (2R)-O-Phospho-3-sulfolactate <=> Sulfite + Phosphoenolpyruvate (R07476, EC 4.4.1.19). Catalysed by phosphosulfolactate synthase: Desku_1279.
2) (2R)-O-Phospho-3-sulfolactate <=> (2R)-3-Sulfolactate. (2R)-O-Phospho-3-sulfolactate + H2O <=> (2R)-3-Sulfolactate + Orthophosphate (R05789, EC 3.1.3.71). Catalysed by 2-phosphosulfolactate phosphatase: Desku_1828.
3) (2R)-3-Sulfolactate <=> 3-Sulfopyruvate. (2R)-3-Sulfolactate + NAD+ <=> 3-Sulfopyruvate + NADH + H+ (R07136, EC 1.1.1.37). Catalysed by malate dehydrogenase: Desku_1368.
4) 3-Sulfopyruvate <=> Sulfoacetaldehyde. Reaction R05774. No gene is listed for this step.
5) Sulfoacetaldehyde <=> Coenzyme M. Reaction R09153. No gene is listed for this step.

[Further reactions]
- Acetyl-CoA <=> Malonyl-CoA. ATP + Acetyl-CoA + HCO3- <=> ADP + Orthophosphate + Malonyl-CoA (R00742, EC 6.4.1.2). Catalysed by acetyl-CoA carboxylase, biotin carboxylase subunit: Desku_1942.
- (S)-Methylmalonyl-CoA <=> (R)-Methylmalonyl-CoA. (R)-Methylmalonyl-CoA <=> (S)-Methylmalonyl-CoA (R02765, EC 5.1.99.1). Catalysed by methylmalonyl-CoA/ethylmalonyl-CoA epimerase: Desku_1364.
- (R)-Methylmalonyl-CoA <=> Succinyl-CoA (R00833, EC 5.4.99.2). Catalysed by methylmalonyl-CoA mutase, N-terminal domain: Desku_1207, Desku_1362; methylmalonyl-CoA mutase, C-terminal domain: Desku_1206, Desku_1363.
- (S)-3-Hydroxybutanoyl-CoA <=> Acetoacetyl-CoA. (S)-3-Hydroxybutanoyl-CoA + NAD+ <=> Acetoacetyl-CoA + NADH + H+ (R01975, EC 1.1.1.35). Catalysed by 3-hydroxyacyl-CoA dehydrogenase: Desku_0255.
- Acetoacetyl-CoA <=> Acetyl-CoA. 2 Acetyl-CoA <=> CoA + Acetoacetyl-CoA (R00238, EC 2.3.1.16, 2.3.1.9). Catalysed by acetyl-CoA C-acetyltransferase: Desku_0334, Desku_0337, Desku_0709, Desku_0809, Desku_1211, Desku_1232, Desku_2923; acetyl-CoA acyltransferase: Desku_0254, Desku_0331.
- 2-Hydroxymuconate <=> gamma-Oxalocrotonate (R03966, EC 5.3.2.6). Catalysed by 4-oxalocrotonate tautomerase: Desku_0023.
- 2-Hydroxy-2,4-pentadienoate <=> 4-Hydroxy-2-oxopentanoate. 2-Hydroxy-2,4-pentadienoate + H2O <=> 4-Hydroxy-2-oxopentanoate (R02601, EC 4.2.1.80). Catalysed by 2-keto-4-pentenoate hydratase: Desku_0615.
- 4-Hydroxy-2-oxopentanoate <=> Pyruvate + Acetaldehyde. Acetaldehyde + Pyruvate <=> 4-Hydroxy-2-oxopentanoate (R00750, EC 4.1.3.39). Catalysed by 4-hydroxy 2-oxovalerate aldolase: Desku_0617.
- Acetaldehyde <=> Acetyl-CoA. Acetaldehyde + CoA + NAD+ <=> Acetyl-CoA + NADH + H+ (R00228, EC 1.2.1.10). Catalysed by acetaldehyde dehydrogenase / alcohol dehydrogenase: Desku_1273; acetaldehyde dehydrogenase: Desku_0616.
- 2-Hydroxy-5-methyl-cis,cis-muconate <=> 2-Oxo-5-methyl-cis-muconate (R05389, EC 5.3.2.6). Catalysed by 4-oxalocrotonate tautomerase: Desku_0023.
- (R)-3-Hydroxybutanoyl-CoA <=> Crotonoyl-CoA. (R)-3-Hydroxybutanoyl-CoA <=> Crotonoyl-CoA + H2O (R03027, EC 4.2.1.55). Catalysed by 3-hydroxybutyryl-CoA dehydratase: Desku_0341, Desku_2927.
- (2S)-Ethylmalonyl-CoA <=> (2R)-Ethylmalonyl-CoA (R09979, EC 5.1.99.1). Catalysed by methylmalonyl-CoA/ethylmalonyl-CoA epimerase: Desku_1364.
- 2-Oxoglutarate <=> L-Glutamate. L-Glutamate + NADP+ + H2O <=> 2-Oxoglutarate + Ammonia + NADPH + H+ (R00248, EC 1.4.1.13). Catalysed by glutamate synthase (NADPH) small chain: Desku_1936.
- 5-Aminopentanoate <=> 5-Oxopentanoate. 5-Aminopentanoate + 2-Oxoglutarate <=> 5-Oxopentanoate + L-Glutamate (R02274, EC 2.6.1.48). Catalysed by 4-aminobutyrate aminotransferase / (S)-3-amino-2-methylpropionate transaminase / 5-aminovalerate transaminase: Desku_2983.
- Glycine <=> L-Serine. 5,10-Methylenetetrahydrofolate + Glycine + H2O <=> Tetrahydrofolate + L-Serine (R00945, EC 2.1.2.1). Catalysed by glycine hydroxymethyltransferase: Desku_3438.
- 2-Phospho-D-glycerate <=> Phosphoenolpyruvate. 2-Phospho-D-glycerate <=> Phosphoenolpyruvate + H2O (R00658, EC 4.2.1.11). Catalysed by enolase 1/2/3: Desku_3291.
- Phenylacetic acid <=> Phenylacetyl-CoA. ATP + Phenylacetic acid + CoA <=> AMP + Diphosphate + Phenylacetyl-CoA (R02539, EC 6.2.1.30). Catalysed by phenylacetate-CoA ligase: Desku_2855, Desku_3000, Desku_3478.
- 2-(1,2-Epoxy-1,2-dihydrophenyl)acetyl-CoA <=> 2-Oxepin-2(3H)-ylideneacetyl-CoA (R09837, EC 5.3.3.18). Catalysed by 2-(1,2-epoxy-1,2-dihydrophenyl)acetyl-CoA isomerase: Desku_0812.
- 3-Oxo-5,6-dehydrosuberyl-CoA <=> 5-Carboxy-2-pentenoyl-CoA. 3-Oxo-5,6-dehydrosuberyl-CoA + CoA <=> 5-Carboxy-2-pentenoyl-CoA + Acetyl-CoA (R09839, EC 2.3.1.223). Catalysed by 2-(1,2-epoxy-1,2-dihydrophenyl)acetyl-CoA isomerase: Desku_0812.
- (3S)-3-Hydroxyadipyl-CoA <=> 3-Oxoadipyl-CoA. (3S)-3-Hydroxyadipyl-CoA + NAD+ <=> 3-Oxoadipyl-CoA + NADH + H+ (R06941, EC 1.1.1.157). Catalysed by 3-hydroxybutyryl-CoA dehydrogenase: Desku_0313, Desku_0333, Desku_0810, Desku_1233, Desku_2925.
- 3-Oxoadipyl-CoA <=> Succinyl-CoA. Succinyl-CoA + Acetyl-CoA <=> CoA + 3-Oxoadipyl-CoA (R00829, EC 2.3.1.16). Catalysed by acetyl-CoA acyltransferase: Desku_0254, Desku_0331.
- CO2 <=> Formylmethanofuran. Formylmethanofuran + 2 Oxidized ferredoxin + H2O <=> Methanofuran + 2 Reduced ferredoxin + CO2 + 2 H+ (R03015, EC 1.2.7.12). Catalysed by formylmethanofuran dehydrogenase subunit E: Desku_2167, Desku_2185, Desku_2187, Desku_2196.
- 5-Methyl-5,6,7,8-tetrahydromethanopterin + Coenzyme M => 2-(Methylthio)ethanesulfonate. 5-Methyl-5,6,7,8-tetrahydromethanopterin + Coenzyme M + 2 Sodium cation(side 1) <=> 5,6,7,8-Tetrahydromethanopterin + 2-(Methylthio)ethanesulfonate + 2 Sodium cation(side 2) (R04347, EC 7.2.1.4). Catalysed by tetrahydromethanopterin S-methyltransferase subunit H: Desku_0058.
